One subsystem of EMBL GEMs Adlercreutzia equolifaciens DSM 19450, a genome-scale metabolic model of Adlercreutzia equolifaciens DSM 19450: 11 reactions and 9 genes.
The model file names no subsystems; reactions are grouped by the subsystem or pathway that their identifiers have in BiGG, VMH, KEGG or MetaCyc, so a group may be only a fragment of its pathway.

1. Aspartate kinase, EC 2.7.2.4
   L-Aspartate + ATP <-> 4-Phospho-L-aspartate + ADP  (cytosol)
   Genes: AEQU_RS07760

2. Aspartate-semialdehyde dehydrogenase, EC 1.2.1.11
   L-Aspartate 4-semialdehyde + NADP+ + Phosphate <-> 4-Phospho-L-aspartate + H+ + NADPH  (cytosol)
   Genes: AEQU_RS07755

3. Homoserine dehydrogenase (NADPH), EC 1.1.1.3
   L-Homoserine + NADP+ <-> L-Aspartate 4-semialdehyde + H+ + NADPH  (cytosol)
   Genes: AEQU_RS10055

4. Dihydrodipicolinate synthase
   L-Aspartate 4-semialdehyde + Pyruvate -> 2,3-Dihydrodipicolinate + H+ + 2 H2O  (cytosol)
   Genes: dapA

5. Dihydrodipicolinate reductase (NADPH), EC 1.3.1.26
   2,3-Dihydrodipicolinate + H+ + NADPH -> NADP+ + 2,3,4,5-Tetrahydrodipicolinate  (cytosol)
   Genes: dapB

6. Tetrahydrodipicolinate succinylase, EC 2.3.1.117
   H2O + Succinyl-CoA + 2,3,4,5-Tetrahydrodipicolinate -> CoA + N-Succinyl-2-L-amino-6-oxoheptanedioate  (cytosol)

7. Succinyldiaminopimelate transaminase, EC 2.6.1.17
   2-Oxoglutarate + N-Succinyl-LL-2,6-diaminoheptanedioate <-> L-Glutamate + N-Succinyl-2-L-amino-6-oxoheptanedioate  (cytosol)

8. Succinyl-diaminopimelate desuccinylase, EC 3.5.1.18
   H2O + N-Succinyl-LL-2,6-diaminoheptanedioate -> LL-2,6-Diaminoheptanedioate + Succinate  (cytosol)
   Genes: AEQU_RS00565

9. Diaminopimelate epimerase, EC 5.1.1.7
   LL-2,6-Diaminoheptanedioate <-> Meso-2,6-Diaminoheptanedioate  (cytosol)
   Genes: dapF

10. Diaminopimelate decarboxylase, EC 4.1.1.20
   Meso-2,6-Diaminoheptanedioate + H+ -> CO2 + L-Lysine  (cytosol)
   Genes: lysA

11. Threonine synthase, EC 4.2.3.1
   H2O + O-Phospho-L-homoserine -> Phosphate + L-Threonine  (cytosol)
   Genes: thrC

Genes: AEQU_RS07755, AEQU_RS07760, lysA, dapF, dapB, dapA, AEQU_RS10055, AEQU_RS00565, thrC

Subsystem: Threonine and Lysine Metabolism